One subsystem of AGORA2 Streptococcus pneumoniae SPN7465, a genome-scale metabolic model of Streptococcus pneumoniae SPN7465, version 2.01: 18 reactions and 2 genes.

1. Hydrolysis of L-alanyl-L-aspartate, EC 3.4.11.23
   L-alanyl-L-aspartate + Water ⇌ L-alanine + L-aspartate  (cytosol)
   Genes: SPN7465_RS02740 or SPN7465_RS06000
   MetaNetX MNXR63966

2. Hydrolysis of L-alanyl-L-glutamine, EC 3.4.11.23
   L-alanyl-L-glutamine + Water ⇌ L-alanine + L-glutamine  (cytosol)
   Genes: SPN7465_RS02740 or SPN7465_RS06000
   MetaNetX MNXR63967

3. Hydrolysis of L-alanyl-L-glutamate, EC 3.4.11.23
   L-alanyl-L-glutamate + Water ⇌ L-alanine + L-glutamate  (cytosol)
   Genes: SPN7465_RS02740 or SPN7465_RS06000
   MetaNetX MNXR46338

4. Hydrolysis of L-alanylglycine, EC 3.4.11.23
   L-alanylglycine + Water ⇌ L-alanine + Glycine  (cytosol)
   Genes: SPN7465_RS02740 or SPN7465_RS06000
   MetaNetX MNXR63968

5. Hydrolysis of L-alanyl-L-histidine, EC 3.4.11.23
   L-alanyl-L-histidine + Water ⇌ L-alanine + L-histidine  (cytosol)
   Genes: SPN7465_RS02740 or SPN7465_RS06000
   MetaNetX MNXR63969

6. Hydrolysis of L-alanyl-L-leucine, EC 3.4.11.23
   L-alanyl-L-leucine + Water ⇌ L-alanine + L-leucine  (cytosol)
   Genes: SPN7465_RS02740 or SPN7465_RS06000
   MetaNetX MNXR14387

7. Hydrolysis of L-alanyl-L-threonine, EC 3.4.11.23
   L-alanyl-L-threonine + Water ⇌ L-alanine + L-threonine  (cytosol)
   Genes: SPN7465_RS02740 or SPN7465_RS06000
   MetaNetX MNXR80879

8. Hydrolysis of L-methionyl-L-alanine, EC 3.4.11.23
   Water + L-methionyl-L-alanine ⇌ L-alanine + L-methionine  (cytosol)
   Genes: SPN7465_RS02740 or SPN7465_RS06000
   MetaNetX MNXR80876

9. Hydrolysis of Glycyl-L-methionine, EC 3.4.11.23
   Glycyl-L-methionine + Water ⇌ Glycine + L-methionine  (cytosol)
   Genes: SPN7465_RS02740 or SPN7465_RS06000
   MetaNetX MNXR63965

10. Hydrolysis of Glycyl-L-asparagine, EC 3.4.11.23
   Glycyl-L-asparagine + Water ⇌ L-asparagine + Glycine  (cytosol)
   Genes: SPN7465_RS02740 or SPN7465_RS06000
   MetaNetX MNXR63971

11. Hydrolysis of Glycyl-L-aspartate, EC 3.4.11.23
   Glycyl-L-aspartate + Water ⇌ L-aspartate + Glycine  (cytosol)
   Genes: SPN7465_RS02740 or SPN7465_RS06000
   MetaNetX MNXR63975

12. Hydrolysis of Glycyl-L-glutamine, EC 3.4.11.23
   Glycyl-L-glutamine + Water ⇌ L-glutamine + Glycine  (cytosol)
   Genes: SPN7465_RS02740 or SPN7465_RS06000
   MetaNetX MNXR63972

13. Hydrolysis of Glycyl-L-glutamate, EC 3.4.11.23
   Glycyl-L-glutamate + Water ⇌ L-glutamate + Glycine  (cytosol)
   Genes: SPN7465_RS02740 or SPN7465_RS06000
   MetaNetX MNXR63973

14. Hydrolysis of Glycylleucine, EC 3.4.11.2
   Glycylleucine + Water ⇌ Glycine + L-leucine  (cytosol)
   Genes: SPN7465_RS02740 or SPN7465_RS06000
   MetaNetX MNXR100349

15. Hydrolysis of Glycylphenylalanine, EC 3.4.11.2
   Glycylphenylalanine + Water ⇌ Glycine + L-phenylalanine  (cytosol)
   Genes: SPN7465_RS02740 or SPN7465_RS06000
   MetaNetX MNXR100357

16. Hydrolysis of Prolylglycine, EC 3.4.13.18
   Glycylproline + Water ⇌ Glycine + L-proline  (cytosol)
   Genes: SPN7465_RS02740 or SPN7465_RS06000
   MetaNetX MNXR100360

17. Hydrolysis of Glycyl-L-tyrosine, EC 3.4.11.23
   Glycyl-L-tyrosine + Water ⇌ Glycine + L-tyrosine  (cytosol)
   Genes: SPN7465_RS02740 or SPN7465_RS06000
   MetaNetX MNXR29607

18. Gly-Cys aminopeptidase
   Gly-Cys + Water → L-cysteine + Glycine  (cytosol)
   Genes: SPN7465_RS02740 or SPN7465_RS06000
   MetaNetX MNXR29604

Subsystem: Peptide metabolism